Cyanate Degradation (SMP0345912)

Organism: Campylobacter rectus RM3267
Category: Metabolite Pathway / Metabolic
Propagated by homology from SMP0002111

Description:
The cyanate degradation pathway begins with the transportation of cyanate into the cytosol through a cynX transporter. Once inside the cytosol cyanate reacts with hydrogen carbonate and a hydrogen ion through a cyanase resulting in the release of carbon dioxide and carbamate. Carbamate reacts spontaneously with hydrogen resulting in the release of ammonium and carbon dioxide. Carbon dioxide reacts with water through carbonic anhydrase resulting in the release of hydrogen ion and hydrogen carbonate.